One subsystem of AGORA2 Clostridioides difficile ATCC 43255, a genome-scale metabolic model of Clostridioides difficile ATCC 43255, version 2.01: 6 reactions and 6 genes.

1. Dimethylallyltranstransferase, EC 2.5.1.1
   Dimethylallyl diphosphate + Isopentenyl diphosphate → Geranyl diphosphate + Diphosphate  (cytosol)
   Genes: unknown genes and UAB_RS0206670 and unknown gene

2. Geranyltranstransferase, EC 2.5.1.10
   Geranyl diphosphate + Isopentenyl diphosphate → Farnesyl diphosphate + Diphosphate  (cytosol)
   Genes: (UAB_RS0206670 and unknown genes or UAB_RS0206670

3. Farnesyltranstransferase, EC 2.5.1.29
   Farnesyl diphosphate + Isopentenyl diphosphate → 2-trans,6-trans,10-trans-geranylgeranyl diphosphate(3-) + Diphosphate  (cytosol)
   Genes: UAB_RS0217870

4. Farnesyltranstransferase (Trans, Trans, Cis-Geranylgeranyl Diphosphate-Generating), EC 2.5.1.-
   Farnesyl diphosphate + Isopentenyl diphosphate → Diphosphate + trans,trans,cis-Geranylgeranyl diphosphate  (cytosol)
   Genes: UAB_RS0211860 or UAB_RS0215140

5. Squalene epoxidase (nad[c])
   proton + Nicotinamide adenine dinucleotide - reduced + O2 + squalene → (S)-2,3-epoxysqualene + Water + Nicotinamide adenine dinucleotide  (cytosol)
   Genes: KNZ77_RS08015

6. (S)-2,3-epoxysqualene synthase, EC 5.4.99.7
   lanosterol → (S)-2,3-epoxysqualene  (cytosol)
   Genes: UAB_RS0207860

Genes: UAB_RS0206670, UAB_RS0217870, UAB_RS0211860, UAB_RS0215140, KNZ77_RS08015, UAB_RS0207860

Subsystem: Cholesterol metabolism